Pathway: Phosphotransferase system (PTS) - Salmonella enterica subsp. enterica serovar Typhimurium ST4/74
KEGG pathway seb02060
Organism: Salmonella enterica subsp. enterica serovar Typhimurium ST4/74 (Prokaryotes > Bacteria > Enterobacteria > Salmonella)
The steps and any description are KEGG's general ones. This genome's genes are matched to them by orthology.
Class: Environmental Information Processing > Membrane transport

[Interactions and regulation (reference wiring, genes placed by orthology)]
- ptsI activates ptsH/STM474_3413 [ptsH]/STM474_3953 [ptsH] by phosphorylation.
- ptsH/STM474_3413 [ptsH]/STM474_3953 [ptsH] activates the complex of crr + ptgcb, nagE, crr, STM474_2675 [scrA], the complex of celB + celA + celC, mtlA, the complex of manZ + manY + manX/STM474_0597 [manXa], the complex of srlE/STM474_2887 [srlE] + slrB/STM474_2886 [srlB] + srlA/STM474_2885 [srlA], the complex of STM474_1625 [gatB]/STM474_3416 [gatB]/STM474_3957 [gatB] + STM474_1626 [gatC]/STM474_3417 [gatC]/STM474_3956 [gatC] + STM474_1628 [gatA]/STM474_3415 [gatA]/STM474_3958 [gatA], the complex of ulaA + ptxA/STM474_2441 [ulaC] + sgaB/STM474_0909 [ulaB]/STM474_2440 [ulaB], the complex of STM474_3945 [dgaB] + STM474_3946 [dgaA] + STM474_3943 [dgaD] + STM474_3944 [dgaC], the complex of ptnD/STM474_0594 [gfrD] + STM474_0595 [gfrC]/STM474_4741 [gfrC] + STM474_0596 [gfrB]/STM474_4740 [gfrB] + STM474_4739 [gfrA] and STM474_2893 [ptsG] by phosphorylation.
- The complex of crr + ptgcb is linked to D-Glucose 6-phosphate (relation type not given).
- The complex of manZ + manY + manX/STM474_0597 [manXa] is linked to D-Mannose 6-phosphate (relation type not given).
- STM474_2893 [ptsG] is linked to D-Glucose 6-phosphate (relation type not given).
- nagE is linked to N-Acetyl-D-glucosamine 6-phosphate (relation type not given).
- crr is linked to Maltose 6'-phosphate/D-Glucose 6-phosphate (relation type not given).
- The complex of ptnD/STM474_0594 [gfrD] + STM474_0595 [gfrC]/STM474_4741 [gfrC] + STM474_0596 [gfrB]/STM474_4740 [gfrB] + STM474_4739 [gfrA] is linked to Fructoselysine 6-phosphate/Glucoselysine-6-phosphate (relation type not given).
- STM474_2675 [scrA] is linked to Sucrose 6-phosphate (relation type not given).
- crr is linked to Arbutin 6-phosphate/Salicin 6-phosphate/6-Phospho-beta-D-glucosyl-(1,4)-D-glucose (relation type not given).
- crr is linked to N-Acetylmuramic acid 6-phosphate (relation type not given).
- crr is linked to alpha,alpha'-Trehalose 6-phosphate (relation type not given).
- The complex of STM474_3945 [dgaB] + STM474_3946 [dgaA] + STM474_3943 [dgaD] + STM474_3944 [dgaC] is linked to D-Glucosaminate-6-phosphate (relation type not given).
- The complex of STM474_1625 [gatB]/STM474_3416 [gatB]/STM474_3957 [gatB] + STM474_1626 [gatC]/STM474_3417 [gatC]/STM474_3956 [gatC] + STM474_1628 [gatA]/STM474_3415 [gatA]/STM474_3958 [gatA] is linked to Galactitol 1-phosphate (relation type not given).
- The complex of srlE/STM474_2887 [srlE] + slrB/STM474_2886 [srlB] + srlA/STM474_2885 [srlA] is linked to Sorbitol 6-phosphate (relation type not given).
- mtlA is linked to D-Mannitol 1-phosphate (relation type not given).
- The complex of ulaA + ptxA/STM474_2441 [ulaC] + sgaB/STM474_0909 [ulaB]/STM474_2440 [ulaB] is linked to L-Ascorbate 6-phosphate (relation type not given).
- The complex of celB + celA + celC is linked to N,N'-Diacetylchitobiose 6'-phosphate/6-Phospho-beta-D-glucosyl-(1,4)-D-glucose (relation type not given).
- ptsI activates fruF group (fruF, ptsH, STM474_3413 [ptsH], STM474_3953 [ptsH]) by phosphorylation.
- fruF group activates fruA/STM474_3412 [fruA]/STM474_4037 [fruA] by phosphorylation.
- D-Glucose is linked to the complex of crr + ptgcb (relation type not given).
- D-Mannose is linked to the complex of manZ + manY + manX/STM474_0597 [manXa] (relation type not given).
- fruK is linked to beta-D-Fructose 1,6-bisphosphate (relation type not given).
- N-Acetyl-D-glucosamine is linked to nagE (relation type not given).
- Maltose/D-Glucose is linked to crr (relation type not given).
- D-Glucose/D-Glucoside is linked to STM474_2893 [ptsG] (relation type not given).
- Fructoselysine/Glucoselysine is linked to the complex of ptnD/STM474_0594 [gfrD] + STM474_0595 [gfrC]/STM474_4741 [gfrC] + STM474_0596 [gfrB]/STM474_4740 [gfrB] + STM474_4739 [gfrA] (relation type not given).
- ptsP activates ptsO by phosphorylation.
- ptsO activates ptsN by phosphorylation.
- Sucrose is linked to STM474_2675 [scrA] (relation type not given).
- Arbutin/Salicin/Cellobiose is linked to crr (relation type not given).
- Nitrogen is linked to ptsN (relation type not given).
- alpha,alpha-Trehalose is linked to crr (relation type not given).
- N-Acetylmuramate is linked to crr (relation type not given).
- D-Sorbitol is linked to the complex of srlE/STM474_2887 [srlE] + slrB/STM474_2886 [srlB] + srlA/STM474_2885 [srlA] (relation type not given).
- Galactitol is linked to the complex of STM474_1625 [gatB]/STM474_3416 [gatB]/STM474_3957 [gatB] + STM474_1626 [gatC]/STM474_3417 [gatC]/STM474_3956 [gatC] + STM474_1628 [gatA]/STM474_3415 [gatA]/STM474_3958 [gatA] (relation type not given).
- 2-Amino-2-deoxy-D-gluconate is linked to the complex of STM474_3945 [dgaB] + STM474_3946 [dgaA] + STM474_3943 [dgaD] + STM474_3944 [dgaC] (relation type not given).
- Mannitol is linked to mtlA (relation type not given).
- Ascorbate is linked to the complex of ulaA + ptxA/STM474_2441 [ulaC] + sgaB/STM474_0909 [ulaB]/STM474_2440 [ulaB] (relation type not given).
- Cellobiose/Chitobiose is linked to the complex of celB + celA + celC (relation type not given).

[Genes]
- ptsI (STM474_2535): phosphoenolpyruvate-protein phosphotransferase [K08483; EC 2.7.3.9]
- ptsH (STM474_2534): phosphocarrier protein ptsH [K02784]
- STM474_3413: phosphotransferase system mannitol/fructose-specific IIA component [K02784]
- STM474_3953: putative PTS system phosphocarrier protein [K02784]
- STM474_2893: putative phosphotransferase system IIC component [K20118; EC 2.7.1.199]
- crr (STM474_2536): glucose-specific PTS system component [K02777; EC 2.7.1.-]
- ptgcb (STM474_1200): PTS system glucose-specific EIICB component [K02779; EC 2.7.1.199]
- nagE (STM474_0706): N-acetyl glucosamine specific PTS system components IIABC [K02804; EC 2.7.1.193]
- STM474_2675: putative phosphotransferase system IIB component [K02810; EC 2.7.1.211]
- mtlA (STM474_3857): PTS system mannitol-specific EIICBA component [K02800; EC 2.7.1.197]
- celC (STM474_1319): N,N'-diacetylchitobiose-specific PTS system transporter subunit IIA [K02759; EC 2.7.1.196, 2.7.1.205]
- celA (STM474_1317): N,N'-diacetylchitobiose-specific PTS system transporter subunit IIB [K02760; EC 2.7.1.196, 2.7.1.205]
- celB (STM474_1318): N,N'-diacetylchitobiose-specific PTS system transporter subunit IIC [K02761]
- STM474_0597: putative PTS system mannose-specific enzyme IIAB [K02793; EC 2.7.1.191]
- manX (STM474_1852): mannose-specific enzyme IIAB [K02794; EC 2.7.1.191]
- manY (STM474_1853): PTS system, mannose-specific IIC component [K02795]
- manZ (STM474_1854): mannose-specific PTS system protein IID [K02796]
- STM474_4739: putative PTS permease [K19506; EC 2.7.1.-]
- STM474_0596: putative PTS system mannose-specific enzyme IIAB [K19507; EC 2.7.1.-]
- STM474_4740: putative PTS permease [K19507; EC 2.7.1.-]
- STM474_0595: phosphotransferase system PTS, sorbose-specific IIC subunit [K19508]
- STM474_4741: putative PTS permease [K19508]
- STM474_0594: putative PTS system mannose-specific enzyme IID [K19509]
- ptnD (STM474_4742): putative PTS permease [K19509]
- STM474_3946: PTS system fructose IIA component [K17464; EC 2.7.1.203]
- STM474_3945: putative PTS system protein [K17465; EC 2.7.1.203]
- STM474_3944: putative PTS system protein [K17466]
- STM474_3943: putative PTS system protein [K17467]
- STM474_2886: putative glucitol-specific PTS enzyme III [K02781; EC 2.7.1.198]
- slrB (STM474_2972): glucitol/sorbitol-specific PTS system component IIA [K02781; EC 2.7.1.198]
- STM474_2887: putative glucitol-specific PTS enzyme III [K02782; EC 2.7.1.198]
- srlE (STM474_2971): glucitol/sorbitol-specific enzyme IIB component [K02782; EC 2.7.1.198]
- STM474_2885: putative PTS system glucitol/sorbitol-specific enzyme II [K02783]
- srlA (STM474_2970): PTS system, glucitol/sorbitol-specific IIBC component [K02783]
- STM474_1628: putative phosphotransferase enzyme [K02773; EC 2.7.1.200]
- STM474_3415: galactitol-specific PTS system component IIA [K02773; EC 2.7.1.200]
- STM474_3958: beta-lactamase [K02773; EC 2.7.1.200]
- STM474_1625: putative phosphotransferase enzyme [K02774; EC 2.7.1.200]
- STM474_3416: galactitol-specific PTS system component IIB [K02774; EC 2.7.1.200]
- STM474_3957: putative PTS system IIB component [K02774; EC 2.7.1.200]
- STM474_1626: putative PTS system enzyme IIC component [K02775]
- STM474_3417: PTS family galactitol-specific enzyme IIC [K02775]
- STM474_3956: putative PTS system galactitol-specific enzyme IIC component [K02775]
- STM474_2441: putative sugar phosphotransferase component II A [K02821; EC 2.7.1.194]
- ptxA (STM474_4582): L-ascorbate-specific enzyme IIA component of PTS [K02821; EC 2.7.1.194]
- STM474_0909: putative inner membrane protein [K02822; EC 2.7.1.194]
- STM474_2440: putative sugar phosphotransferase component II B [K02822; EC 2.7.1.194]
- sgaB (STM474_4581): L-ascorbate-specific enzyme IIB component of PTS [K02822; EC 2.7.1.194]
- ulaA (STM474_0908): ascorbate-specific PTS system enzyme IIC [K03475]
- ulaA (STM474_2439): ascorbate-specific PTS system enzyme IIC [K03475]
- ulaA (STM474_4580): ascorbate-specific PTS system enzyme IIC [K03475]
- fruF (STM474_2297): bifunctional fructose-specific PTS IIA/HPr protein [K11183; EC 2.7.1.202]
- fruA (STM474_2295): fructose-specific PTS system IIBC component [K02770; EC 2.7.1.202]
- STM474_3412: putative phosphotransferase system fructose-specific component IIB [K02770; EC 2.7.1.202]
- STM474_4037: putative phosphotransferase system fructose-specific component IIB [K02770; EC 2.7.1.202]
- fruK (STM474_2296): 1-phosphofructokinase [K00882; EC 2.7.1.56]
- ptsP (STM474_3149): fused phosphoenolpyruvate-protein phosphotransferase PtsP/GAF domain-containing protein [K08484; EC 2.7.3.9]
- ptsO (STM474_3484): phosphohistidinoprotein-hexose phosphotransferase component of N-regulated PTS system (Npr) [K08485]
- ptsN (STM474_3482): PTS IIA-like nitrogen-regulatory protein PtsN [K02806; EC 2.7.1.-]
